A KEGG organism pathway
Organism: Burkholderia pseudomallei K96243 (Prokaryotes > Bacteria > Betaproteobacteria > Burkholderia)
Projected from a reference pathway through KEGG orthologs, so not all of it need apply to this organism.

## Reactions
- Anthraniloyl-CoA => 2-Methylquinolin-4-ol. Anthraniloyl-CoA + 2 Malonyl-CoA <=> 2-Methylquinolin-4-ol + 3 CO2 + 3 CoA (R12049, EC 2.3.1.-). Catalysed by acyl carrier protein: acpP (BPSL2439), BPSL3325.
- Phosphoenolpyruvate <=> 3-Phosphonopyruvate (R00661, EC 5.4.2.9). Catalysed by phosphoenolpyruvate phosphomutase: BPSS0509, BPSS0610.
- 3-Phosphonopyruvate => Phosphonoacetaldehyde. 3-Phosphonopyruvate <=> Phosphonoacetaldehyde + CO2 (R04053, EC 4.1.1.82). Catalysed by phosphonopyruvate decarboxylase: BPSS0508, BPSS0609.

The pathway described above: Biosynthesis of various antibiotics - Burkholderia pseudomallei K96243
KEGG pathway bps00998
Class: Metabolism > Biosynthesis of other secondary metabolites
